Organism: Mus musculus
Category: Metabolic
Propagated by homology from PW019067

## Summary
A triglyceride (TG, triacylglycerol, TAG, or triacylglyceride) is an ester derived from glycerol and three fatty acids. Triglycerides are the main constituents of body fat in humans and other animals, as well as vegetable fat. They are also present in the blood to enable the bidirectional transference of adipose fat and blood glucose from the liver, and are a major component of human skin oils (Wikipedia). De novo biosynthesis of triglycerides is also known as the phosphatidic acid pathway, and it is mainly associated with the liver and adipose tissue. All membrane-localized enzymes are coloured dark green in the image. First, dihydroxyacetone phosphate (or glycerone phosphate) from glycolysis is used by the cytosolic enzyme glycerol-3-phosphate dehydrogenase [NAD(+)] to synthesize sn-glycerol 3-phosphate. Second, the mitochondrial outer membrane enzyme glycerol-3-phosphate acyltransferase esterifies an acyl-group to the sn-1 position of sn-glycerol 3-phosphate to form 1-acyl-sn-glycerol 3-phosphate (lysophosphatidic acid or LPA). The next three steps are localized to the endoplasmic reticulum membrane. The enzyme 1-acyl-sn-glycerol-3-phosphate acyltransferase converts LPA into phosphatidic acid (1,2-diacyl-sn-glycerol 3-phosphate) by esterifying an acyl-group to the sn-2 position of the glycerol backbone. Next, magnesium-dependent phosphatidate phosphatase catalyzes the conversion of phosphatidic acid into diacylglycerol. Last, the enzyme diacylglycerol O-acyltransferase synthesizes triacylglycerol from diacylglycerol and a fatty acyl-CoA.

## Reactions
1. NADH + Dihydroxyacetone phosphate + Hydrogen Ion => NAD + Glycerol 3-phosphate; catalyst: Glycerol-3-phosphate dehydrogenase [NAD(+)], cytoplasmic (Gpd1)
2. Palmityl-CoA + Glycerol 3-phosphate => Coenzyme A + LPA(16:0/0:0); catalyst: Glycerol-3-phosphate acyltransferase 1, mitochondrial (Gpam)
3. Transport: LPA(16:0/0:0) [Mitochondrial Outer Membrane] => LPA(16:0/0:0) [Endoplasmic Reticulum Membrane]
4. Eicosapentaenoyl-CoA + LPA(16:0/0:0) => Coenzyme A + PA(16:0/20:5(5Z,8Z,11Z,14Z,17Z)); catalyst: 1-acyl-sn-glycerol-3-phosphate acyltransferase beta (Agpat2)
5. Water + PA(16:0/20:5(5Z,8Z,11Z,14Z,17Z)) => DG(16:0/20:5(5Z,8Z,11Z,14Z,17Z)/0:0) + Phosphate; catalyst: Phosphatidate phosphatase LPIN1 (Lpin1)
6. Eicosapentaenoyl-CoA + DG(16:0/20:5(5Z,8Z,11Z,14Z,17Z)/0:0) => Coenzyme A + TG(16:0/20:5(5Z,8Z,11Z,14Z,17Z)/20:5(5Z,8Z,11Z,14Z,17Z)); catalyst: Diacylglycerol O-acyltransferase 1 (Dgat1)

## Linked pathways
Glycolysis via Dihydroxyacetone phosphate

## Proteins
Diacylglycerol O-acyltransferase 1 (Dgat1, Q9Z2A7); Glycerol-3-phosphate acyltransferase 1, mitochondrial (Gpam, Q61586); Phosphatidate phosphatase LPIN1 (Lpin1, Q91ZP3); 1-acyl-sn-glycerol-3-phosphate acyltransferase beta (Agpat2, Q8K3K7); Glycerol-3-phosphate dehydrogenase [NAD(+)], cytoplasmic (Gpd1, P13707)

## Metabolites
Coenzyme A; DG(16:0/20:5(5Z,8Z,11Z,14Z,17Z)/0:0); Dihydroxyacetone phosphate; Eicosapentaenoyl-CoA; Glycerol 3-phosphate; Hydrogen Ion; LPA(16:0/0:0); NAD; NADH; PA(16:0/20:5(5Z,8Z,11Z,14Z,17Z)); Palmityl-CoA; Phosphate; TG(16:0/20:5(5Z,8Z,11Z,14Z,17Z)/20:5(5Z,8Z,11Z,14Z,17Z)); Water

## References
PMID 8944226

Pathway: De Novo Triacylglycerol Biosynthesis TG(16:0/20:5(5Z,8Z,11Z,14Z,17Z)/20:5(5Z,8Z,11Z,14Z,17Z)) (SMP0065417, PW066427)